workspaceWorkingMsiModel25Aug (franciscozorrilla/Chalmers-iGEM2018): Nicotinate and nicotinamide metabolism
Organism: an organism or community that the file does not name
24 reactions.

1. HMR_0712, EC 1.1.1.42
   isocitrate + NADP+ ⇌ AKG + CO2 + H+ + NADPH  (system)

2. HMR_4228, EC 1.13.11.6
   3-hydroxyanthranilate + O2 → 2-amino-3-carboxymuconate semialdehyde  (system)

3. HMR_4263, EC 3.6.1.22
   H2O + NAD+ → AMP + H+ + nicotinamide D-ribonucleotide  (system)

4. HMR_4262, EC 2.4.2.12
   nicotinamide D-ribonucleotide + PPi ⇌ nicotinamide + PRPP  (system)

5. HMR_7676, EC 2.1.1.1
   H+ + nicotinamide + SAM → 1-methylnicotinamide + SAH  (system)

6. HMR_8791, EC 2.4.2.1
   H+ + nicotinamide + ribose-1-phosphate ⇌ nicotinamide ribonucleoside + Pi  (system)

7. HMR_4265, EC 2.7.1.22
   ATP + nicotinamide ribonucleoside → ADP + H+ + nicotinamide D-ribonucleotide  (system)

8. HMR_4264, EC 3.1.3.5
   H+ + H2O + nicotinamide D-ribonucleotide → nicotinamide ribonucleoside + Pi  (system)

9. HMR_8790, EC 2.7.7.1
   ATP + H+ + nicotinamide D-ribonucleotide → NAD+ + PPi  (system)

10. HMR_4251, EC 2.4.2.19
   H+ + PRPP + quinolinate → CO2 + nicotinate ribonucleotide + PPi  (system)

11. HMR_4252, EC 3.1.3.5
   H2O + nicotinate ribonucleotide → nicotinate D-ribonucleoside + Pi  (system)

12. HMR_4253, EC 2.7.1.173
   ATP + nicotinate D-ribonucleoside → ADP + nicotinate ribonucleotide  (system)

13. HMR_4254, EC 6.3.4.21
   H+ + nicotinate + PRPP ⇌ nicotinate ribonucleotide + PPi  (system)

14. HMR_4257, EC 2.7.7.1, 2.7.7.18
   ATP + nicotinate ribonucleotide ⇌ deamido-NAD + PPi  (system)

15. HMR_4255, EC 3.6.1.22, 3.6.1.9
   deamido-NAD + H2O → AMP + nicotinate ribonucleotide  (system)

16. HMR_4260, EC 6.3.5.1
   ATP + deamido-NAD + glutamine + H2O → AMP + glutamate + NAD+ + PPi  (system)

17. HMR_4261, EC 6.3.5.1
   ATP + deamido-NAD + NH3 → AMP + NAD+ + PPi  (system)

18. HMR_4662, EC 2.4.2.1
   nicotinate D-ribonucleoside + Pi → H+ + nicotinate + ribose-1-phosphate  (system)

19. HMR_4269, EC 2.7.1.23
   ATP + NAD+ → ADP + NADP+  (system)

20. HMR_4270, EC 3.1.3.2
   H2O + NADP+ → NAD+ + Pi  (system)

21. HMR_7142, EC 3.2.2.6
   H2O + NAD+ → ADP-ribose + H+ + nicotinamide  (system)

22. HMR_7623, EC 2.4.2.31
   [protein]-L-arginine + NAD+ → [protein]-omega-N-(ADP-D-ribosyl)-L-arginine + H+ + nicotinamide  (system)

23. HMR_7625, EC 2.4.2.31
   [protein]-L-arginine + NAD+ → N(omega)-(ADP-D-ribosyl)-L-arginine + nicotinamide  (system)

24. HMR_7627, EC 2.4.99.20
   H2O + NADP+ → ADP-ribose-2-phosphate + H+ + nicotinamide  (system)